CP014784 (sDiegoMart/coralme): Nucleotide Salvage Pathway
Organism: an organism or community that the file does not name
63 reactions and 36 genes.
The model file names no subsystems; reactions are grouped by the subsystem or pathway that their identifiers have in BiGG, VMH, KEGG or MetaCyc, so a group may be only a fragment of its pathway.

1. Adenylate cyclase, EC 4.6.1.1
   ATP -> Diphosphate + CAMP  (cytosol)
   Genes: G_PA14_69610 or G_PA14_22620

2. 3',5'-cyclic-nucleotide phosphodiesterase, EC 3.1.4.17, 3.1.4.53
   H2O + CAMP -> H+ + AMP  (cytosol)
   Genes: G_PA14_65690

3. AMP nucleosidase, EC 3.2.2.4
   H2O + AMP -> Adenine + Alpha-D-Ribose 5-phosphate  (cytosol)
   Genes: G_PA14_12490

4. Adenine phosphoribosyltransferase, EC 2.4.2.7, 2.4.2.8
   Adenine + 5-Phospho-alpha-D-ribose 1-diphosphate -> AMP + Diphosphate  (cytosol)
   Genes: G_PA14_44500

5. Purine-nucleoside phosphorylase (Adenosine), EC 2.4.2.1
   Phosphate + Adenosine <-> Adenine + Alpha-D-Ribose 1-phosphate  (cytosol)
   Genes: G_PA14_44140

6. Pyrimidine-nucleoside phosphorylase (uracil), EC 2.4.2.2, 2.4.2.3
   Phosphate + Uridine <-> Uracil + Alpha-D-Ribose 1-phosphate  (cytosol)
   Genes: G_PA14_44140

7. Deoxyuridine phosphorylase, EC 2.4.2.4, 2.4.2.2, 2.4.2.3, 2.4.2.1
   Phosphate + Deoxyuridine <-> 2-Deoxy-D-ribose 1-phosphate + Uracil  (cytosol)
   Genes: G_PA14_44140

8. Uracil phosphoribosyltransferase, EC 2.4.2.9
   5-Phospho-alpha-D-ribose 1-diphosphate + Uracil -> Diphosphate + UMP  (cytosol)
   Genes: G_PA14_61470 or G_PA14_05270

9. 5'-nucleotidase (UMP), EC 3.1.3.5
   H2O + UMP -> Phosphate + Uridine  (cytosol)
   Genes: G_PA14_17450

10. UMP kinase, EC 2.7.4.14, 2.7.4.22, 2.7.4.4
   ATP + UMP <-> ADP + UDP  (cytosol)
   Genes: G_PA14_17080

11. Ap4A hydrolase, EC 3.6.1.41
   H2O + P1,P4-Bis(5'-adenosyl) tetraphosphate -> 2 ADP + 2 H+  (cytosol)
   Genes: G_PA14_07700

12. ATP amine hydrolysis (spontaneous), EC 3.5.4.18, 3.5.4.17
   ATP + H2O + H+ -> Ammonium + ITP  (cytosol)
   Genes: G_PA_s0001

13. Nucleoside triphosphate pyrophosphorylase (itp), EC 3.6.1.-, 3.6.1.8, 3.6.1.9, 3.6.1.66
   H2O + ITP -> H+ + Diphosphate + IMP  (cytosol)
   Genes: G_PA14_05050

14. 5'-nucleotidase (IMP), EC 3.1.3.5, 3.1.3.99
   H2O + IMP -> Phosphate + Inosine  (cytosol)
   Genes: G_PA14_17450

15. Carbamate deaminase, EC 4.2.1.104, 3.5.1.110
   2 H+ + Carbamate -> Ammonium + CO2  (cytosol)
   Genes: G_PA_s0001

16. Cytidylate kinase (CMP), EC 2.7.4.14, 2.7.4.25
   ATP + CMP <-> ADP + CDP  (cytosol)
   Genes: G_PA14_23320

17. Nucleoside-diphosphate kinase (ATP:CDP), EC 2.7.4.6
   ATP + CDP <-> ADP + CTP  (cytosol)
   Genes: G_PA14_14820

18. Nucleoside triphosphate pyrophosphorylase (ctp), EC 3.6.1.65, 3.6.1.8, 3.6.1.9
   H2O + CTP -> H+ + Diphosphate + CMP  (cytosol)
   Genes: G_PA14_52160

19. Ribonucleoside-diphosphate reductase (CDP), EC 1.17.4.1
   Reduced thioredoxin + CDP -> H2O + Oxidized thioredoxin + DCDP  (cytosol)
   Genes: G_PA14_49470 and G_PA14_49460 and G_PA14_69200

20. Cytidylate kinase (dCMP), EC 2.7.4.13, 2.7.4.14, 2.7.4.25
   ATP + DCMP <-> ADP + DCDP  (cytosol)
   Genes: G_PA14_23320

21. Nucleoside-diphosphate kinase (ATP:dCDP), EC 2.7.4.6
   ATP + DCDP <-> ADP + DCTP  (cytosol)
   Genes: G_PA14_14820

22. DCTP deaminase, EC 3.5.4.13, 3.6.1.23
   H2O + H+ + DCTP -> Ammonium + DUTP  (cytosol)
   Genes: G_PA14_19090

23. DUTP diphosphatase, EC 3.6.1.-, 3.6.1.23, 3.6.1.9
   H2O + DUTP -> H+ + Diphosphate + DUMP  (cytosol)
   Genes: G_PA14_70260

24. 5'-nucleotidase (dUMP), EC 3.1.3.5, 3.1.3.89
   H2O + DUMP -> Phosphate + Deoxyuridine  (cytosol)
   Genes: G_PA14_17450

25. Thymidylate synthase, EC 2.1.1.45
   DUMP + 5,10-Methylenetetrahydrofolate -> 7,8-Dihydrofolate + DTMP  (cytosol)
   Genes: G_PA14_04480

26. DTMP kinase, EC 2.7.4.12, 2.7.4.13, 2.7.4.9
   ATP + DTMP <-> ADP + DTDP  (cytosol)
   Genes: G_PA14_25740

27. Nucleoside-diphosphate kinase (ATP:dTDP), EC 2.7.4.6
   ATP + DTDP <-> ADP + DTTP  (cytosol)
   Genes: G_PA14_14820

28. 5'-nucleotidase (dTMP), EC 3.1.3.35, 3.1.3.5, 3.1.3.89
   H2O + DTMP -> Phosphate + Thymidine  (cytosol)
   Genes: G_PA14_17450

29. Nucleoside-diphosphate kinase (ATP:dUDP), EC 2.7.4.6
   ATP + DUDP <-> ADP + DUTP  (cytosol)
   Genes: G_PA14_14820

30. Deoxyadenylate kinase, EC 2.7.4.11, 2.7.4.13, 2.7.4.3
   ATP + DAMP <-> ADP + DADP  (cytosol)
   Genes: G_PA14_16700

31. Nucleoside-diphosphate kinase (ATP:dADP), EC 2.7.4.6
   ATP + DADP <-> ADP + DATP  (cytosol)
   Genes: G_PA14_14820

32. Diguanylate cyclase, EC 2.7.7.65
   2 GTP -> 2 Diphosphate + Cyclic diguanosine monophosphate  (cytosol)
   Genes: G_PA14_56280 or G_PA14_72420

33. GTP amine hydrolysis (spontaneous)
   H2O + H+ + GTP -> Ammonium + XTP  (cytosol)
   Genes: G_PA_s0001

34. Nucleoside triphosphate pyrophosphorylase (xtp), EC 3.6.1.-, 3.6.1.66
   H2O + XTP -> H+ + Diphosphate + Xanthosine 5'-phosphate  (cytosol)
   Genes: G_PA14_05050

35. 5'-nucleotidase (XMP), EC 3.1.3.5
   H2O + Xanthosine 5'-phosphate -> Phosphate + Xanthosine  (cytosol)
   Genes: G_PA14_17450

36. Guanylate cyclase, EC 4.6.1.1, 4.6.1.2, 2.7.7.65
   GTP -> Diphosphate + 3',5'-Cyclic GMP  (cytosol)
   Genes: G_PA14_45930 or G_PA14_72420

37. 3',5'-cyclic-nucleotide phosphodiesterase, EC 3.1.4.35, 3.1.4.17
   H2O + 3',5'-Cyclic GMP -> H+ + GMP  (cytosol)
   Genes: G_PA14_56790

38. Guanylate kinase (GMP:ATP), EC 2.7.4.8
   ATP + GMP <-> ADP + GDP  (cytosol)
   Genes: G_PA14_70440

39. 5'-nucleotidase (GMP), EC 3.1.3.5
   H2O + GMP -> Phosphate + Guanosine  (cytosol)
   Genes: G_PA14_17450

40. Guanine phosphoribosyltransferase, EC 2.4.2.22, 2.4.2.7, 2.4.2.8
   5-Phospho-alpha-D-ribose 1-diphosphate + Guanine -> Diphosphate + GMP  (cytosol)
   Genes: G_PA14_61460

41. Hypoxanthine phosphoribosyltransferase (Hypoxanthine), EC 2.4.2.8
   5-Phospho-alpha-D-ribose 1-diphosphate + Hypoxanthine -> Diphosphate + IMP  (cytosol)
   Genes: G_PA14_61460

42. Nucleoside-diphosphate kinase (ATP:GDP), EC 2.7.4.6
   ATP + GDP <-> ADP + GTP  (cytosol)
   Genes: G_PA14_14820

43. Nucleoside-diphosphate kinase (ATP:UDP), EC 2.7.4.6
   ATP + UDP <-> ADP + UTP  (cytosol)
   Genes: G_PA14_14820

44. Nucleoside triphosphate pyrophosphorylase (utp), EC 3.6.1.8, 3.6.1.9
   H2O + UTP -> H+ + Diphosphate + UMP  (cytosol)
   Genes: G_PA14_52160 or G_PA14_58110

45. Nicotinate-nucleotide adenylyltransferase, EC 2.7.7.1, 2.7.7.18
   ATP + H+ + Nicotinate D-ribonucleotide <-> Diphosphate + Deamino-NAD+  (cytosol)
   Genes: G_PA14_12020

46. 5'-nucleotidase (dCMP), EC 3.1.3.5, 3.1.3.89
   H2O + DCMP -> Phosphate + Deoxycytidine  (cytosol)
   Genes: G_PA14_17450

47. 5'-nucleotidase (CMP), EC 3.1.3.5, 3.1.3.91
   H2O + CMP -> Phosphate + Cytidine  (cytosol)
   Genes: G_PA14_17450

48. 5'-nucleotidase (dAMP), EC 3.1.3.5, 3.1.3.89
   H2O + DAMP -> Phosphate + Deoxyadenosine  (cytosol)
   Genes: G_PA14_17450

49. Deoxyadenosine deaminase, EC 3.5.4.4
   H2O + H+ + Deoxyadenosine -> Ammonium + Deoxyinosine  (cytosol)
   Genes: G_PA14_01830

50. 5'-nucleotidase (AMP), EC 3.1.3.5
   H2O + AMP -> Phosphate + Adenosine  (cytosol)
   Genes: G_PA14_17450

51. Adenosine deaminase, EC 3.5.4.4
   H2O + H+ + Adenosine -> Ammonium + Inosine  (cytosol)
   Genes: G_PA14_01830

52. Nucleoside triphosphate pyrophosphorylase (atp), EC 3.6.1.8, 3.6.1.9
   ATP + H2O -> H+ + AMP + Diphosphate  (cytosol)
   Genes: G_PA14_52160

53. Peroxyaminoacrylate reductase
   NADH + Peroxyaminoacrylate -> H2O + NAD+ + 3-Aminoacrylate  (cytosol)
   Genes: G_PA14_70480

54. Ribonucleoside-diphosphate reductase (ADP), EC 1.17.4.1
   ADP + Reduced thioredoxin -> H2O + DADP + Oxidized thioredoxin  (cytosol)
   Genes: G_PA14_49470 and G_PA14_49460 and G_PA14_69200

55. Ribonucleoside-diphosphate reductase (GDP), EC 1.17.4.1
   GDP + Reduced thioredoxin -> H2O + DGDP + Oxidized thioredoxin  (cytosol)
   Genes: G_PA14_49470 and G_PA14_49460 and G_PA14_69200

56. Deoxyguanylate kinase (dGMP:ATP), EC 2.7.4.12, 2.7.4.13, 2.7.4.8
   ATP + DGMP <-> ADP + DGDP  (cytosol)
   Genes: G_PA14_70440

57. Nucleoside-diphosphate kinase (ATP:dGDP), EC 2.7.4.6
   ATP + DGDP <-> ADP + DGTP  (cytosol)
   Genes: G_PA14_14820

58. Nucleoside triphosphate tripolyhydrolase, EC 3.1.5.1
   H2O + DGTP -> Inorganic triphosphate + Deoxyguanosine  (cytosol)
   Genes: G_PA14_49840 or G_PA14_24730

59. Nucleoside triphosphate pyrophosphorylase (dgtp), EC 3.6.1.-, 3.6.1.19, 3.6.1.9, 3.6.1.8
   H2O + DGTP -> H+ + Diphosphate + DGMP  (cytosol)
   Genes: G_PA14_52160

60. 5'-nucleotidase (dGMP), EC 3.1.3.5, 3.1.3.89
   H2O + DGMP -> Phosphate + Deoxyguanosine  (cytosol)
   Genes: G_PA14_17450

61. Ribonucleoside-diphosphate reductase (UDP), EC 1.17.4.1
   UDP + Reduced thioredoxin -> H2O + Oxidized thioredoxin + DUDP  (cytosol)
   Genes: G_PA14_49470 and G_PA14_49460 and G_PA14_69200

62. Xanthine phosphoribosyltransferase, EC 2.4.2.22, 2.4.2.8
   5-Phospho-alpha-D-ribose 1-diphosphate + Xanthine -> Diphosphate + Xanthosine 5'-phosphate  (cytosol)
   Genes: G_PA14_61460

63. Nucleoside triphosphate pyrophosphorylase (gtp), EC 3.6.1.-, 3.6.1.8, 3.6.1.9
   H2O + GTP -> H+ + Diphosphate + GMP  (cytosol)
   Genes: G_PA14_52160

Genes: G_PA14_01830, G_PA14_69610, G_PA14_22620, G_PA14_44500, G_PA14_12490, G_PA14_07700, G_PA_s0001, G_PA14_23320, G_PA14_16700, G_PA14_19090, G_PA14_70440, G_PA14_56280, G_PA14_72420, G_PA14_25740, G_PA14_44140, G_PA14_70260, G_PA14_45930, G_PA14_61460, G_PA14_14820, G_PA14_12020, G_PA14_17450, G_PA14_05050, G_PA14_52160, G_PA14_49840, G_PA14_24730, G_PA14_65690, G_PA14_56790, G_PA14_70480, G_PA14_49470, G_PA14_49460, G_PA14_69200, G_PA14_04480, G_PA14_17080, G_PA14_61470, G_PA14_05270, G_PA14_58110